One subsystem of AGORA2 Escherichia coli BW25113, a genome-scale metabolic model of Escherichia coli BW25113, version 2.01: 34 reactions and 29 genes.

1. 5-deoxyadenosine nuclosidase
   5-Deoxyadenosine + H2O => 5-deoxyribose + Adenine  (cytosol)

2. acetylglutamate kinase, EC 2.7.2.8
   N-acetyl-L-glutamate(2-) + ATP => N-acetyl-L-gamma-glutamyl phosphate(3-) + ADP  (cytosol)
   Genes: BW25113_RS20545
   MetaNetX MNXR382

3. Trans-aconitate methyltransferase, EC 2.1.1.144
   trans-Aconitate + S-Adenosyl-L-methionine => E-3-carboxy-2-pentenedioate 6-methyl ester + S-Adenosyl-L-homocysteine  (cytosol)
   Genes: BW25113_RS07960
   MetaNetX MNXR441

4. acetylornithine transaminase, EC 2.6.1.11
   N(2)-acetyl-L-ornithine + 2-Oxoglutarate <=> 2-acetamido-5-oxopentanoate + L-glutamate  (cytosol)
   Genes: BW25113_RS17415
   MetaNetX MNXR30610

5. glutamate 5-kinase, EC 2.7.2.11
   ATP + L-glutamate => ADP + L-Glutamate 5-phosphate  (cytosol)
   Genes: BW25113_RS01225
   MetaNetX MNXR32778

6. Glutamate-5-semialdehyde dehydrogenase, reversible, EC 1.2.1.41
   L-Glutamate 5-phosphate + H+ + NADPH <=> L-Glutamate 5-semialdehyde + NADP+ + phosphate  (cytosol)
   Genes: BW25113_RS01230
   MetaNetX MNXR2454

7. Adenosylmethionine Decarboxylase, EC 4.1.1.50
   S-Adenosyl-L-methionine + H+ => S-Adenosylmethioninamine + CO2  (cytosol)
   Genes: BW25113_RS00600
   Rhea 15984; KEGG R00178; MetaNetX MNXR95455

8. allophanate hydrolase, EC 3.5.1.54
   Allophanate + H2O + 3 H+ => 2 CO2 + 2 Ammonium  (cytosol)
   Genes: BW25113_RS03685 and BW25113_RS03680
   MetaNetX MNXR81667

9. amidase, EC 3.5.1.4
   4-Guanidinobutanamide + H2O => 4-Guanidinobutanoate + Ammonium  (cytosol)
   Genes: BW25113_RS01110 or BW25113_RS24980
   MetaNetX MNXR81677

10. amidase, EC 3.5.1.4
   H2O + 2-Phenylacetamide => Ammonium + phenylacetate  (cytosol)
   Genes: BW25113_RS24980 or BW25113_RS01110
   MetaNetX MNXR81678

11. amidase, EC 3.5.1.4
   Acetamide + H2O => Acetate + Ammonium  (cytosol)
   Genes: BW25113_RS24980 or BW25113_RS01110
   MetaNetX MNXR81680

12. amidase, EC 3.5.1.4
   Acrylamide + H2O => acrylate + Ammonium  (cytosol)
   Genes: BW25113_RS24980 or BW25113_RS01110
   MetaNetX MNXR81681

13. arginine decarboxylase, EC 4.1.1.19
   L-arginine + H+ => agmatinium(2+) + CO2  (cytosol)
   Genes: BW25113_RS21380 or BW25113_RS15260
   MetaNetX MNXR778

14. agmatinase, EC 3.5.3.11
   agmatinium(2+) + H2O => Putrescine + Urea  (cytosol)
   Genes: BW25113_RS15255
   MetaNetX MNXR558

15. Putrescine Transaminase, EC 2.6.1.29
   2-Oxoglutarate + Putrescine => 4-Aminobutanal + L-glutamate  (cytosol)
   Genes: BW25113_RS15960
   MetaNetX MNXR32288

16. Arginine succinyltransferase, EC 2.3.1.109
   L-arginine + Succinyl-CoA => CoA + H+ + N2-Succinyl-L-arginine  (cytosol)
   Genes: BW25113_RS09140
   MetaNetX MNXR879

17. Succinylarginine dihydrolase, EC 2.6.1.69
   2 H2O + 2 H+ + N2-Succinyl-L-arginine => CO2 + 2 Ammonium + N2-Succinyl-L-ornithine  (cytosol)
   Genes: BW25113_RS09130
   MetaNetX MNXR84149

18. Succinylornithine transaminase, EC 2.6.1.81
   2-Oxoglutarate + N2-Succinyl-L-ornithine => L-glutamate + N2-Succinyl-L-glutamate 5-semialdehyde  (cytosol)
   Genes: BW25113_RS09145
   MetaNetX MNXR32423

19. Succinylglutamic semialdehyde dehydrogenase, EC 1.2.1.71
   H2O + NAD+ + N2-Succinyl-L-glutamate 5-semialdehyde => 2 H+ + NADH + N2-Succinyl-L-glutamate  (cytosol)
   Genes: BW25113_RS09135
   MetaNetX MNXR4831

20. Succinylglutamate desuccinylase, EC 3.5.1.96
   H2O + N2-Succinyl-L-glutamate => L-glutamate + Succinate  (cytosol)
   Genes: BW25113_RS09125
   MetaNetX MNXR32394

21. Carbamate kinase
   ATP + CO2 + Ammonium => ADP + Carbamoyl phosphate + 2 H+  (cytosol)
   Genes: BW25113_RS02675 or BW25113_RS01665

22. L-Erythro-4-Hydroxyglutamate:2-Oxoglutarate Aminotransferase, EC 2.6.1.1
   2-Oxoglutarate + erythro-4-hydroxy-L-glutamate(1-) => 4-hydroxy-2-oxoglutarate(2-) + L-glutamate  (cytosol)
   Genes: BW25113_RS04810
   MetaNetX MNXR33771

23. 2-dehydro-3-deoxy-phosphogluconate aldolase, EC 4.1.2.14
   4-hydroxy-2-oxoglutarate(2-) <=> glyoxylate + Pyruvate  (cytosol)
   Genes: BW25113_RS09700 and BW25113_RS09700
   MetaNetX MNXR1487

24. gamma-glutamyl-gamma aminobutyric acid dehydrogenase, EC 1.2.1.-
   gamma-glutamyl-gamma-butyraldehyde + H2O + NADP+ <=> gamma-glutamyl-gamma aminobutyric acid + 2 H+ + NADPH  (cytosol)
   Genes: BW25113_RS06815
   MetaNetX MNXR2598

25. Gamma-glutamyl-gamma aminobutyric acid dehydrogenase, NAD, EC 1.2.1.-
   gamma-glutamyl-gamma-butyraldehyde + H2O + NAD+ <=> gamma-glutamyl-gamma aminobutyric acid + 2 H+ + NADH  (cytosol)
   Genes: BW25113_RS06815
   MetaNetX MNXR85589

26. methylthioadenosine nucleosidase, EC 3.2.2.16
   5-Methylthioadenosine + H2O => 5-Methylthio-D-ribose + Adenine  (cytosol)
   Genes: BW25113_RS00800 and BW25113_RS00800
   MetaNetX MNXR3638

27. L-ProlineNADP+ 5-oxidoreductase, EC 1.5.1.2
   NADP+ + L-proline <=> 1-Pyrroline-5-carboxylate + 2 H+ + NADPH  (cytosol)
   Genes: BW25113_RS02000
   MetaNetX MNXR7299

28. L-ProlineNAD+ 5-Oxidoreductase, EC 1.5.1.2, 1.5.99.8
   NAD+ + L-proline => 1-Pyrroline-5-carboxylate + 2 H+ + NADH  (cytosol)
   Genes: BW25113_RS02000
   Rhea 14108; KEGG R01248; MetaNetX MNXR102303

29. Proline Dehydrogenase, EC 1.5.-.-, 1.5.99.8
   FAD + L-proline => 1-Pyrroline-5-carboxylate + FADH2 + H+  (cytosol)
   Genes: BW25113_RS05275
   KEGG R10507; MetaNetX MNXR103187

30. Proline dehydrogenase (trans-4-Hydroxy-L-proline), EC 1.5.99.8
   trans-4-hydroxy-L-proline + FAD <=> L-1-Pyrroline-3-hydroxy-5-carboxylate + FADH2 + H+  (cytosol)
   Genes: BW25113_RS05275
   MetaNetX MNXR85051

31. Glutathionylspermidine amidase, EC 3.5.1.78
   Glutathionylspermidine + H2O => Reduced glutathione + Spermidine  (cytosol)
   Genes: BW25113_RS15520
   MetaNetX MNXR2822

32. Glutathionylspermidine synthetase, EC 6.3.1.8
   ATP + Reduced glutathione + Spermidine => ADP + Glutathionylspermidine + H+ + phosphate  (cytosol)
   Genes: BW25113_RS15520
   MetaNetX MNXR2823

33. Spermidine acetyltransferase, EC 2.3.1.57
   Acetyl-CoA + Spermidine => N(1)-acetylspermidinium(2+) + CoA + H+  (cytosol)
   Genes: BW25113_RS08290
   MetaNetX MNXR104491

34. Spermidine acetyltransferase (N8), EC 2.3.1.57, 2.6.1.29
   Acetyl-CoA + Spermidine => CoA + H+ + N(8)-acetylspermidinium(2+)  (cytosol)
   Genes: BW25113_RS08290
   MetaNetX MNXR104492

Subsystem: Arginine and proline metabolism